AGORA2 Micrococcus luteus NCTC 2665: Fatty acid synthesis
Organism: Micrococcus luteus NCTC 2665
126 reactions and 15 genes.
Reactions are grouped by the subsystem they have in other AGORA2 strains.

1. 2-methylpropionyl-ACPmalonyl-[acyl-carrier-protein] C-acyltransferase (decarboxylating), EC 2.3.1.41
   2-methylpropionyl-ACP,isobutyryl-ACP + H+ + Malonyl-[acyl-carrier protein] → 4-methyl-3-oxo-pentanoyl-ACP + acyl carrier protein + CO2  (cytoplasm)
   Genes: g.1629.peg.2037 and g.1629.peg.2185
   MetaNetX MNXR47568

2. 4-methyl-3-oxo-pentanoyl-ACPNADP+ oxidoreductase, EC 1.1.1.100
   4-methyl-3-oxo-pentanoyl-ACP + H+ + NADPH ⇌ 4-methyl-3-hydroxy-pentanoyl-ACP + NADP+  (cytoplasm)
   Genes: g.1629.peg.296
   MetaNetX MNXR27684

3. 3-methylbutanoyl-ACPmalonyl-[acyl-carrier-protein] C-acyltransferase (decarboxylating), EC 2.3.1.41
   3-methylbutanoyl-ACP,isovaleryl-ACP + H+ + Malonyl-[acyl-carrier protein] → 5-methyl-3-oxo-hexanoyl-ACP + acyl carrier protein + CO2  (cytoplasm)
   Genes: g.1629.peg.2037 and g.1629.peg.2185
   MetaNetX MNXR47561

4. 5-methyl-3-oxo-hexanoyl-ACPNADP+ oxidoreductase, EC 1.1.1.100
   5-methyl-3-oxo-hexanoyl-ACP + H+ + NADPH ⇌ 5-methyl-3-hydroxy-hexanoyl-ACP + NADP+  (cytoplasm)
   Genes: g.1629.peg.296
   MetaNetX MNXR27659

5. 5-methyl-3-hydroxy-hexanoyl-ACP hydro-lyase, EC 4.2.1.59
   5-methyl-3-hydroxy-hexanoyl-ACP → 5-methyl-trans-hex-2-enoyl-ACP + H2O  (cytoplasm)
   MetaNetX MNXR27660

6. 5mthex2eACP[c][e]:nad[c]P+ oxidoreductase (A-specific), EC 1.3.1.10
   5-methyl-trans-hex-2-enoyl-ACP + H+ + NADPH → 5-methyl-hexanoyl-ACP + NADP+  (cytoplasm)
   Genes: g.1629.peg.452
   MetaNetX MNXR27661

7. 5-methyl-hexanoyl-ACPmalonyl-[acyl-carrier-protein] C-acyltransferase (decarboxylating), EC 2.3.1.41
   5-methyl-hexanoyl-ACP + H+ + Malonyl-[acyl-carrier protein] → 7-methyl-3-oxo-octanoyl-ACP + acyl carrier protein + CO2  (cytoplasm)
   Genes: g.1629.peg.2037 and g.1629.peg.2185
   MetaNetX MNXR47562

8. 7-methyl-3-oxo-octanoyl-ACPNADP+ oxidoreductase, EC 1.1.1.100
   7-methyl-3-oxo-octanoyl-ACP + H+ + NADPH ⇌ 7-methyl-3-hydroxy-octanoyl-ACP + NADP+  (cytoplasm)
   Genes: g.1629.peg.296
   MetaNetX MNXR27663

9. 7-methyl-3-hydroxy-octanoyl-ACP hydro-lyase, EC 4.2.1.59
   7-methyl-3-hydroxy-octanoyl-ACP → 7-methyl-trans-oct-2-enoyl-ACP + H2O  (cytoplasm)
   MetaNetX MNXR27664

10. 7mtoct2eACP[c][e]:nad[c]P+ oxidoreductase (A-specific), EC 1.3.1.10
   7-methyl-trans-oct-2-enoyl-ACP + H+ + NADPH → 7-methyl-octanoyl-ACP + NADP+  (cytoplasm)
   Genes: g.1629.peg.452
   MetaNetX MNXR27665

11. 7-methyl-octanoyl-ACPmalonyl-[acyl-carrier-protein] C-acyltransferase (decarboxylating), EC 2.3.1.41
   7-methyl-octanoyl-ACP + H+ + Malonyl-[acyl-carrier protein] → 9-methyl-3-oxo-decanoyl-ACP + acyl carrier protein + CO2  (cytoplasm)
   Genes: g.1629.peg.2185 and g.1629.peg.2037
   MetaNetX MNXR47563

12. 9-methyl-3-oxo-decanoyl-ACPNADP+ oxidoreductase, EC 1.1.1.100
   9-methyl-3-oxo-decanoyl-ACP + H+ + NADPH ⇌ 9-methyl-3-hydroxy-decanoyl-ACP + NADP+  (cytoplasm)
   Genes: g.1629.peg.296
   MetaNetX MNXR27667

13. 9-methyl-3-hydroxy-decanoyl-ACP hydro-lyase, EC 4.2.1.59
   9-methyl-3-hydroxy-decanoyl-ACP → 9-methyl-trans-dec-2-enoyl-ACP + H2O  (cytoplasm)
   MetaNetX MNXR27668

14. 9mtdec2eACP[c][e]:nad[c]P+ oxidoreductase (A-specific, EC 1.3.1.10
   9-methyl-trans-dec-2-enoyl-ACP + H+ + NADPH → 9-methyl-decanoyl-ACP + NADP+  (cytoplasm)
   Genes: g.1629.peg.452
   MetaNetX MNXR27669

15. 9-methyl-decanoyl-ACPmalonyl-[acyl-carrier-protein] C-acyltransferase (decarboxylating), EC 2.3.1.41
   9-methyl-decanoyl-ACP + H+ + Malonyl-[acyl-carrier protein] → 11-methyl-3-oxo-dodecanoyl-ACP + acyl carrier protein + CO2  (cytoplasm)
   Genes: g.1629.peg.2185 and g.1629.peg.2037
   MetaNetX MNXR47564

16. 11-methyl-3-oxo-dodecanoyl-ACPNADP+ oxidoreductase, EC 1.1.1.100
   11-methyl-3-oxo-dodecanoyl-ACP + H+ + NADPH ⇌ 11-methyl-3-hydroxy-dodecanoyl-ACP + NADP+  (cytoplasm)
   Genes: g.1629.peg.296
   MetaNetX MNXR27671

17. 11-methyl-3-hydroxy-dodecanoyl-ACP hydro-lyase, EC 4.2.1.59
   11-methyl-3-hydroxy-dodecanoyl-ACP → 11-methyl-trans-dodec-2-enoyl-ACP + H2O  (cytoplasm)
   MetaNetX MNXR27672

18. 11mtddec2eACP[c][e]:nad[c]P+ oxidoreductase (A-specific), EC 1.3.1.10
   11-methyl-trans-dodec-2-enoyl-ACP + H+ + NADPH → 11-methyl-dodecanoyl-ACP + NADP+  (cytoplasm)
   Genes: g.1629.peg.452
   MetaNetX MNXR27673

19. 11-methyl-dodecanoyl-ACPmalonyl-[acyl-carrier-protein] C-acyltransferase (decarboxylating), EC 2.3.1.41
   11-methyl-dodecanoyl-ACP + H+ + Malonyl-[acyl-carrier protein] → 13-methyl-3-oxo-tetra-decanoyl-ACP + acyl carrier protein + CO2  (cytoplasm)
   Genes: g.1629.peg.2037 and g.1629.peg.2185
   MetaNetX MNXR47565

20. 13-methyl-3-oxo-tetra-decanoyl-ACPNADP+ oxidoreductase, EC 1.1.1.100
   13-methyl-3-oxo-tetra-decanoyl-ACP + H+ + NADPH ⇌ 13-methyl-3-hydroxy-tetra-decanoyl-ACP + NADP+  (cytoplasm)
   Genes: g.1629.peg.296
   MetaNetX MNXR27675

21. 13-methyl-3-hydroxy-tetra-decanoyl-ACP hydro-lyase, EC 4.2.1.59
   13-methyl-3-hydroxy-tetra-decanoyl-ACP → 13-methyl-trans-tetra-dec-2-enoyl-ACP + H2O  (cytoplasm)
   MetaNetX MNXR27676

22. 13mtmrs2eACP[c][e]:nad[c]P+ oxidoreductase (A-specific), EC 1.3.1.10
   13-methyl-trans-tetra-dec-2-enoyl-ACP + H+ + NADPH → 13-methyl-tetra-decanoyl-ACP + NADP+  (cytoplasm)
   Genes: g.1629.peg.452
   MetaNetX MNXR27677

23. 13-methyl-tetra-decanoyl-ACPmalonyl-[acyl-carrier-protein] C-acyltransferase (decarboxylating), EC 2.3.1.41
   13-methyl-tetra-decanoyl-ACP + H+ + Malonyl-[acyl-carrier protein] → 15-methyl-3-oxo-hexa-decanoyl-ACP + acyl carrier protein + CO2  (cytoplasm)
   Genes: g.1629.peg.2185 and g.1629.peg.2037
   MetaNetX MNXR47566

24. 15-methyl-3-oxo-hexa-decanoyl-ACPNADP+ oxidoreductase, EC 1.1.1.100
   15-methyl-3-oxo-hexa-decanoyl-ACP + H+ + NADPH ⇌ 15-methyl-3-hydroxy-hexa-decanoyl-ACP + NADP+  (cytoplasm)
   Genes: g.1629.peg.296
   MetaNetX MNXR27679

25. 15-methyl-3-hydroxy-hexa-decanoyl-ACP hydro-lyase, EC 4.2.1.59
   15-methyl-3-hydroxy-hexa-decanoyl-ACP → 15-methyl-trans-hexa-dec-2-enoyl-ACP + H2O  (cytoplasm)
   MetaNetX MNXR27680

26. 15mtpalm2eACP[c][e]:nad[c]P+ oxidoreductase (A-specific), EC 1.3.1.10
   15-methyl-trans-hexa-dec-2-enoyl-ACP + H+ + NADPH → 15-methyl-hexa-decanoyl-ACP + NADP+  (cytoplasm)
   Genes: g.1629.peg.452
   MetaNetX MNXR27681

27. 4-methyl-3-oxo-hexanoyl-ACPmalonyl-[acyl-carrier-protein] C-acyltransferase (decarboxylating), EC 2.3.1.41
   2-methylbutanoyl-ACP,2-methylbutyryl-ACP + H+ + Malonyl-[acyl-carrier protein] → 4-methyl-3-oxo-hexanoyl-ACP + acyl carrier protein + CO2  (cytoplasm)
   Genes: g.1629.peg.2185 and g.1629.peg.2037
   MetaNetX MNXR47554

28. 4-methyl-3-oxo-hexanoyl-ACPNADP+ oxidoreductase, EC 1.1.1.100
   4-methyl-3-oxo-hexanoyl-ACP + H+ + NADPH ⇌ 4-methyl-3-hydroxy-hexanoyl-ACP + NADP+  (cytoplasm)
   Genes: g.1629.peg.296
   MetaNetX MNXR27634

29. 4-methyl-3-hydroxy-hexanoyl-ACP hydro-lyase, EC 4.2.1.59
   4-methyl-3-hydroxy-hexanoyl-ACP → 4-methyl-trans-hex-2-enoyl-ACP + H2O  (cytoplasm)
   MetaNetX MNXR27635

30. 4mthex2eACP[c][e]:nad[c]P+ oxidoreductase (A-specific), EC 1.3.1.10
   4-methyl-trans-hex-2-enoyl-ACP + H+ + NADPH → 4-methyl-hexanoyl-ACP + NADP+  (cytoplasm)
   Genes: g.1629.peg.452
   MetaNetX MNXR27636

31. 4-methyl-hexanoyl-ACPmalonyl-[acyl-carrier-protein] C-acyltransferase (decarboxylating), EC 2.3.1.41
   4-methyl-hexanoyl-ACP + H+ + Malonyl-[acyl-carrier protein] → 6-methyl-3-oxo-octanoyl-ACP + acyl carrier protein + CO2  (cytoplasm)
   Genes: g.1629.peg.2037 and g.1629.peg.2185
   MetaNetX MNXR47555

32. 6-methyl-3-oxo-octanoyl-ACPNADP+ oxidoreductase, EC 1.1.1.100
   6-methyl-3-oxo-octanoyl-ACP + H+ + NADPH ⇌ 6-methyl-3-hydroxy-octanoyl-ACP + NADP+  (cytoplasm)
   Genes: g.1629.peg.296
   MetaNetX MNXR27638

33. 6-methyl-3-hydroxy-octanoyl-ACP hydro-lyase, EC 4.2.1.59
   6-methyl-3-hydroxy-octanoyl-ACP → 6-methyl-trans-oct-2-enoyl-ACP + H2O  (cytoplasm)
   MetaNetX MNXR27639

34. 6mtoct2eACP[c][e]:nad[c]P+ oxidoreductase (A-specific), EC 1.3.1.10
   6-methyl-trans-oct-2-enoyl-ACP + H+ + NADPH → 6-methyl-octanoyl-ACP + NADP+  (cytoplasm)
   Genes: g.1629.peg.452
   MetaNetX MNXR27640

35. 6-methyl-octanoyl-ACPmalonyl-[acyl-carrier-protein] C-acyltransferase (decarboxylating), EC 2.3.1.41
   6-methyl-octanoyl-ACP + H+ + Malonyl-[acyl-carrier protein] → 8-methyl-3-oxo-decanoyl-ACP + acyl carrier protein + CO2  (cytoplasm)
   Genes: g.1629.peg.2037 and g.1629.peg.2185
   MetaNetX MNXR47556

36. 8-methyl-3-oxo-decanoyl-ACPNADP+ oxidoreductase, EC 1.1.1.100
   8-methyl-3-oxo-decanoyl-ACP + H+ + NADPH ⇌ 8-methyl-3-hydroxy-decanoyl-ACP + NADP+  (cytoplasm)
   Genes: g.1629.peg.296
   MetaNetX MNXR27642

37. 8-methyl-3-hydroxy-decanoyl-ACP hydro-lyase, EC 4.2.1.59
   8-methyl-3-hydroxy-decanoyl-ACP → 8-methyl-trans-dec-2-enoyl-ACP + H2O  (cytoplasm)
   MetaNetX MNXR27643

38. 8mtdec2eACP[c][e]:nad[c]P+ oxidoreductase (A-specific), EC 1.3.1.10
   8-methyl-trans-dec-2-enoyl-ACP + H+ + NADPH → 8-methyl-decanoyl-ACP + NADP+  (cytoplasm)
   Genes: g.1629.peg.452
   MetaNetX MNXR27644

39. 8-methyl-decanoyl-ACPmalonyl-[acyl-carrier-protein] C-acyltransferase (decarboxylating), EC 2.3.1.41
   8-methyl-decanoyl-ACP + H+ + Malonyl-[acyl-carrier protein] → 10-methyl-3-oxo-dodecanoyl-ACP + acyl carrier protein + CO2  (cytoplasm)
   Genes: g.1629.peg.2185 and g.1629.peg.2037
   MetaNetX MNXR47557

40. 10-methyl-3-oxo-dodecanoyl-ACPNADP+ oxidoreductase, EC 1.1.1.100
   10-methyl-3-oxo-dodecanoyl-ACP + H+ + NADPH ⇌ 10-methyl-3-hydroxy-dodecanoyl-ACP + NADP+  (cytoplasm)
   Genes: g.1629.peg.296
   MetaNetX MNXR27646

41. 10-methyl-3-hydroxy-dodecanoyl-ACP hydro-lyase, EC 4.2.1.59
   10-methyl-3-hydroxy-dodecanoyl-ACP → 10-methyl-trans-dodec-2-enoyl-ACP + H2O  (cytoplasm)
   MetaNetX MNXR27647

42. 10mtddec2eACP[c][e]:nad[c]P+ oxidoreductase (A-specific), EC 1.3.1.10
   10-methyl-trans-dodec-2-enoyl-ACP + H+ + NADPH → 10-methyl-dodecanoyl-ACP + NADP+  (cytoplasm)
   Genes: g.1629.peg.452
   MetaNetX MNXR27648

43. 10-methyl-dodecanoyl-ACPmalonyl-[acyl-carrier-protein] C-acyltransferase (decarboxylating), EC 2.3.1.41
   10-methyl-dodecanoyl-ACP + H+ + Malonyl-[acyl-carrier protein] → 12-methyl-3-oxo-tetra-decanoyl-ACP + acyl carrier protein + CO2  (cytoplasm)
   Genes: g.1629.peg.2037 and g.1629.peg.2185
   MetaNetX MNXR47558

44. 12-methyl-3-oxo-tetra-decanoyl-ACPNADP+ oxidoreductase, EC 1.1.1.100
   12-methyl-3-oxo-tetra-decanoyl-ACP + H+ + NADPH ⇌ 12-methyl-3-hydroxy-tetra-decanoyl-ACP + NADP+  (cytoplasm)
   Genes: g.1629.peg.296
   MetaNetX MNXR27650

45. 12-methyl-3-hydroxy-tetra-decanoyl-ACP hydro-lyase, EC 4.2.1.59
   12-methyl-3-hydroxy-tetra-decanoyl-ACP → 12-methyl-trans-tetra-dec-2-enoyl-ACP + H2O  (cytoplasm)
   MetaNetX MNXR27651

46. 12mtmrs2eACP[c][e]:nad[c]P+ oxidoreductase (A-specific), EC 1.3.1.10
   12-methyl-trans-tetra-dec-2-enoyl-ACP + H+ + NADPH → 12-methyl-tetra-decanoyl-ACP + NADP+  (cytoplasm)
   Genes: g.1629.peg.452
   MetaNetX MNXR27652

47. 12-methyl-tetra-decanoyl-ACPmalonyl-[acyl-carrier-protein] C-acyltransferase (decarboxylating), EC 2.3.1.41
   12-methyl-tetra-decanoyl-ACP + H+ + Malonyl-[acyl-carrier protein] → 14-methyl-3-oxo-hexa-decanoyl-ACP + acyl carrier protein + CO2  (cytoplasm)
   Genes: g.1629.peg.2037 and g.1629.peg.2185
   MetaNetX MNXR47559

48. 14-methyl-3-oxo-hexa-decanoyl-ACPNADP+ oxidoreductase, EC 1.1.1.100
   14-methyl-3-oxo-hexa-decanoyl-ACP + H+ + NADPH ⇌ 14-methyl-3-hydroxy-hexa-decanoyl-ACP + NADP+  (cytoplasm)
   Genes: g.1629.peg.296
   MetaNetX MNXR27654

49. 14-methyl-3-hydroxy-hexa-decanoyl-ACP hydro-lyase, EC 4.2.1.59
   14-methyl-3-hydroxy-hexa-decanoyl-ACP → 14-methyl-trans-hexa-dec-2-enoyl-ACP + H2O  (cytoplasm)
   MetaNetX MNXR27655

50. 14mtpalm2eACP[c][e]:nad[c]P+ oxidoreductase (A-specific), EC 1.3.1.10
   14-methyl-trans-hexa-dec-2-enoyl-ACP + H+ + NADPH → 14-methyl-hexa-decanoyl-ACP + NADP+  (cytoplasm)
   Genes: g.1629.peg.452
   MetaNetX MNXR27656

51. 10mtundec2eACP[c][e]:nad[c]P+ oxidoreductase (A-specific), EC 1.3.1.10
   10-methyl-trans-undec-2-enoyl-ACP + H+ + NADPH → 10-methyl-undecanoyl-ACP + NADP+  (cytoplasm)
   Genes: g.1629.peg.452
   MetaNetX MNXR27698

52. 10-methyl-undecanoyl-ACPmalonyl-[acyl-carrier-protein] C-acyltransferase (decarboxylating), EC 2.3.1.41
   10-methyl-undecanoyl-ACP + H+ + Malonyl-[acyl-carrier protein] → 12-methyl-3-oxo-tridecanoyl-ACP + acyl carrier protein + CO2  (cytoplasm)
   Genes: g.1629.peg.2185 and g.1629.peg.2037
   MetaNetX MNXR47572

53. 12-methyl-3-oxo-tridecanoyl-ACPNADP+ oxidoreductase, EC 1.1.1.100
   12-methyl-3-oxo-tridecanoyl-ACP + H+ + NADPH ⇌ 12-methyl-3-hydroxy-tridecanoyl-ACP + NADP+  (cytoplasm)
   Genes: g.1629.peg.296
   MetaNetX MNXR27700

54. 12mttritec2eACP[c][e]:nad[c]P+ oxidoreductase (A-specific), EC 1.3.1.10
   12-methyl-trans-tridec-2-enoyl-ACP + H+ + NADPH → 12-methyl-tridecanoyl-ACP + NADP+  (cytoplasm)
   Genes: g.1629.peg.452
   MetaNetX MNXR27702

55. 12-methyl-tridecanoyl-ACPmalonyl-[acyl-carrier-protein] C-acyltransferase (decarboxylating), EC 2.3.1.41
   12-methyl-tridecanoyl-ACP + H+ + Malonyl-[acyl-carrier protein] → 14-methyl-3-oxo-pentadecanoyl-ACP + acyl carrier protein + CO2  (cytoplasm)
   Genes: g.1629.peg.2037 and g.1629.peg.2185
   MetaNetX MNXR47573

56. 14-methyl-3-oxo-pentadecanoyl-ACPNADP+ oxidoreductase, EC 1.1.1.100
   14-methyl-3-oxo-pentadecanoyl-ACP + H+ + NADPH ⇌ 14-methyl-3-hydroxy-pentadecanoyl-ACP + NADP+  (cytoplasm)
   Genes: g.1629.peg.296
   MetaNetX MNXR27704

57. 14mtpentdec2eACP[c][e]:nad[c]P+ oxidoreductase (A-specific), EC 1.3.1.10
   14-methyl-trans-pentadec-2-enoyl-ACP + H+ + NADPH → 14-methyl-pentadecanoyl-ACP + NADP+  (cytoplasm)
   Genes: g.1629.peg.452
   MetaNetX MNXR27706

58. 4mtpent2eACP[c][e]:nad[c]P+ oxidoreductase (A-specific), EC 1.3.1.10
   4-methyl-trans-pent-2-enoyl-ACP + H+ + NADPH → 4-methyl-pentanoyl-ACP + NADP+  (cytoplasm)
   Genes: g.1629.peg.452
   MetaNetX MNXR27686

59. 4-methyl-pentanoyl-ACPmalonyl-[acyl-carrier-protein] C-acyltransferase (decarboxylating), EC 2.3.1.41
   4-methyl-pentanoyl-ACP + H+ + Malonyl-[acyl-carrier protein] → 6-methyl-3-oxo-heptanoyl-ACP + acyl carrier protein + CO2  (cytoplasm)
   Genes: g.1629.peg.2185 and g.1629.peg.2037
   MetaNetX MNXR47569

60. 6-methyl-3-oxo-heptanoyl-ACPNADP+ oxidoreductase, EC 1.1.1.100
   6-methyl-3-oxo-heptanoyl-ACP + H+ + NADPH ⇌ 6-methyl-3-hydroxy-heptanoyl-ACP + NADP+  (cytoplasm)
   Genes: g.1629.peg.296
   MetaNetX MNXR27688

61. 6mthept2eACP[c][e]:nad[c]P+ oxidoreductase (A-specific), EC 1.3.1.10
   6-methyl-trans-hept-2-enoyl-ACP + H+ + NADPH → 6-methyl-heptanoyl-ACP + NADP+  (cytoplasm)
   Genes: g.1629.peg.452
   MetaNetX MNXR27690

62. 6-methyl-heptanoyl-ACPmalonyl-[acyl-carrier-protein] C-acyltransferase (decarboxylating), EC 2.3.1.41
   6-methyl-heptanoyl-ACP + H+ + Malonyl-[acyl-carrier protein] → 8-methyl-3-oxo-nonanoyl-ACP + acyl carrier protein + CO2  (cytoplasm)
   Genes: g.1629.peg.2037 and g.1629.peg.2185
   MetaNetX MNXR47570

63. 8-methyl-3-oxo-nonanoyl-ACPNADP+ oxidoreductase, EC 1.1.1.100
   8-methyl-3-oxo-nonanoyl-ACP + H+ + NADPH ⇌ 8-methyl-3-hydroxy-nonanoyl-ACP + NADP+  (cytoplasm)
   Genes: g.1629.peg.296
   MetaNetX MNXR27692

64. 8mtnon2eACP[c][e]:nad[c]P+ oxidoreductase (A-specific), EC 1.3.1.10
   8-methyl-trans-non-2-enoyl-ACP + H+ + NADPH → 8-methyl-nonanoyl-ACP + NADP+  (cytoplasm)
   Genes: g.1629.peg.452
   MetaNetX MNXR27694

65. 8-methyl-nonanoyl-ACPmalonyl-[acyl-carrier-protein] C-acyltransferase (decarboxylating), EC 2.3.1.41
   8-methyl-nonanoyl-ACP + H+ + Malonyl-[acyl-carrier protein] → 10-methyl-3-oxo-undecanoyl-ACP + acyl carrier protein + CO2  (cytoplasm)
   Genes: g.1629.peg.2037 and g.1629.peg.2185
   MetaNetX MNXR47571

66. 10-methyl-3-oxo-undecanoyl-ACPNADP+ oxidoreductase, EC 1.1.1.100
   10-methyl-3-oxo-undecanoyl-ACP + H+ + NADPH ⇌ 10-methyl-3-hydroxy-undecanoyl-ACP + NADP+  (cytoplasm)
   Genes: g.1629.peg.296
   MetaNetX MNXR27696

67. 3-hydroxyacyl-CoA dehydratase (3-hydroxyisobutyryl-CoA), EC 4.2.1.17
   2-Methylprop-2-enoyl-CoA + H2O → (S)-3-Hydroxyisobutyryl-CoA  (cytoplasm)
   Genes: g.1629.peg.1015 or g.1629.peg.1857 or g.1629.peg.1927 or g.1629.peg.846
   MetaNetX MNXR32870

68. 2-Methylprop-2-enoyl-CoA (2-Methylbut-2-enoyl-CoA), EC 4.2.1.17
   2-methylcrotonoyl-CoA(4-) + H2O ⇌ (2S,3S)-3-hydroxy-2-methylbutanoyl-CoA(4-)  (cytoplasm)
   Genes: g.1629.peg.1015 or g.1629.peg.1927 or g.1629.peg.846 or g.1629.peg.1857
   MetaNetX MNXR1873

69. 3-hydroxyacyl-CoA dehydrogenase (2-Methylacetoacetyl-CoA), EC 1.1.1.35
   (2S,3S)-3-hydroxy-2-methylbutanoyl-CoA(4-) + NAD+ ⇌ 2-methylacetoacetyl-CoA(4-) + H+ + NADH  (cytoplasm)
   Genes: ((g.1629.peg.1470 or g.1629.peg.846) and unknown gene) or g.1629.peg.846 or g.1629.peg.1470
   MetaNetX MNXR2909

70. fatty-acid--CoA ligase (tetradecanoate)
   ATP + CoA + tetradecanoate (n-C14:0) ⇌ AMP + Diphosphate + Tetradecanoyl-CoA (n-C14:0CoA)  (cytoplasm)
   Genes: g.1629.peg.2041 or g.1629.peg.1571 or g.1629.peg.871 or g.1629.peg.817 or g.1629.peg.1502 or g.1629.peg.182
   MetaNetX MNXR99145

71. C160 Fatty Acid Activation, EC 6.2.1.3
   ATP + CoA + Hexadecanoate (n-C16:0) → AMP + Palmitoyl-CoA (n-C16:0CoA) + Diphosphate  (cytoplasm)
   Genes: g.1629.peg.1502 or g.1629.peg.182 or g.1629.peg.817 or g.1629.peg.871 or g.1629.peg.1571 or g.1629.peg.2041

72. Fatty-Acid- Coenzyme A Ligase (Hexadecenoate)
   ATP + CoA + Hexadecenoate (n-C16:1) ⇌ AMP + Hexadecenoyl-CoA (n-C16:1CoA) + Diphosphate  (cytoplasm)
   Genes: g.1629.peg.871 or g.1629.peg.2041 or g.1629.peg.1571 or g.1629.peg.182 or g.1629.peg.1502 or g.1629.peg.817
   MetaNetX MNXR99156

73. C180 Fatty Acid Activation, EC 6.2.1.3
   ATP + CoA + octadecanoate (n-C18:0) → AMP + Diphosphate + Stearoyl-CoA (n-C18:0CoA)  (cytoplasm)
   Genes: g.1629.peg.1571 or g.1629.peg.2041 or g.1629.peg.871 or g.1629.peg.817 or g.1629.peg.1502 or g.1629.peg.182

74. C181 Fatty Acid Activation, EC 6.2.1.3
   ATP + CoA + octadecenoate (n-C18:1) → AMP + Octadecenoyl-CoA (n-C18:1CoA) + Diphosphate  (cytoplasm)
   Genes: g.1629.peg.817 or g.1629.peg.1502 or g.1629.peg.182 or g.1629.peg.2041 or g.1629.peg.1571 or g.1629.peg.871

75. fatty-acid--CoA ligase (ANTEISO15), EC 6.2.1.3
   ATP + CoA + Fatty acid (Anteiso-C15:0) ⇌ fa4coa,Anteiso-C15:0 CoA Anteisopentadecanoyl-CoA + AMP + Diphosphate  (cytoplasm)
   Genes: g.1629.peg.817 or g.1629.peg.182 or g.1629.peg.1502 or g.1629.peg.2041 or g.1629.peg.1571 or g.1629.peg.871
   MetaNetX MNXR27602

76. fatty-acid--CoA ligase (ANTEISO17), EC 6.2.1.3
   ATP + CoA + Fatty acid (Anteiso-C17:0) ⇌ fa12coa,Anteiso-C17:0 CoA Anteisoheptadecanoyl-CoA + AMP + Diphosphate  (cytoplasm)
   Genes: g.1629.peg.871 or g.1629.peg.1571 or g.1629.peg.2041 or g.1629.peg.1502 or g.1629.peg.182 or g.1629.peg.817
   MetaNetX MNXR27605

77. fatty-acid--CoA ligase (ISO14), EC 6.2.1.3
   ATP + CoA + Fatty acid (Iso-C14:0) ⇌ AMP + fa1coa,Iso-C14:0 CoA Isotetradecanoyl-CoA + Diphosphate  (cytoplasm)
   Genes: g.1629.peg.182 or g.1629.peg.1502 or g.1629.peg.817 or g.1629.peg.871 or g.1629.peg.1571 or g.1629.peg.2041
   MetaNetX MNXR27601

78. fatty-acid--CoA ligase (ISO15), EC 6.2.1.3
   ATP + CoA + Fatty acid (Iso-C15:0) ⇌ AMP + fa3coa,Iso-C15:0 CoA Isopentadecanoyl-CoA + Diphosphate  (cytoplasm)
   Genes: g.1629.peg.871 or g.1629.peg.1571 or g.1629.peg.2041 or g.1629.peg.1502 or g.1629.peg.182 or g.1629.peg.817
   MetaNetX MNXR27603

79. fatty-acid--CoA ligase (ISO16), EC 6.2.1.3
   ATP + CoA + Fatty acid (iso-C16:0) ⇌ AMP + fa6coa,Iso-C16:0 CoA Isohexadecanoyl-CoA + Diphosphate  (cytoplasm)
   Genes: g.1629.peg.817 or g.1629.peg.182 or g.1629.peg.1502 or g.1629.peg.1571 or g.1629.peg.2041 or g.1629.peg.871
   MetaNetX MNXR27604

80. fatty-acid--CoA ligase (ISO17), EC 6.2.1.3
   ATP + CoA + Fatty acid (Iso-C17:0) ⇌ AMP + fa11coa, Iso-C17:0 CoA Isoheptadecanoyl-CoA + Diphosphate  (cytoplasm)
   Genes: g.1629.peg.1502 or g.1629.peg.182 or g.1629.peg.817 or g.1629.peg.871 or g.1629.peg.1571 or g.1629.peg.2041
   MetaNetX MNXR27606

81. 3-hydroxyacyl-CoA dehydrogenase (acetoacetyl-CoA), EC 1.1.1.35
   Acetoacetyl-CoA + H+ + NADH ⇌ (S)-3-hydroxybutanoyl-CoA(4-) + NAD+  (cytoplasm)
   Genes: (unknown gene and (g.1629.peg.1470 or g.1629.peg.846)) or g.1629.peg.846 or g.1629.peg.1470
   MetaNetX MNXR2899

82. 3-hydroxyacyl-CoA dehydratase (3-hydroxybutanoyl-CoA), EC 4.2.1.17
   (S)-3-hydroxybutanoyl-CoA(4-) ⇌ crotonoyl-CoA(4-) + H2O  (cytoplasm)
   Genes: g.1629.peg.1015 or g.1629.peg.846 or g.1629.peg.1927 or g.1629.peg.1857
   MetaNetX MNXR1863

83. 3-hydroxyacyl-CoA dehydrogenase (3-oxohexanoyl-CoA), EC 1.1.1.35
   3-Oxohexanoyl-CoA + H+ + NADH ⇌ (S)-3-Hydroxyhexanoyl-CoA + NAD+  (cytoplasm)
   Genes: (unknown gene and (g.1629.peg.1470 or g.1629.peg.846)) or g.1629.peg.846 or g.1629.peg.1470
   MetaNetX MNXR2901

84. 3-hydroxyacyl-CoA dehydrogenase (3-oxooctanoyl-CoA), EC 1.1.1.35
   3-Oxooctanoyl-CoA + H+ + NADH ⇌ (S)-3-Hydroxyoctanoyl-CoA + NAD+  (cytoplasm)
   Genes: (unknown gene and (g.1629.peg.1470 or g.1629.peg.846)) or g.1629.peg.846 or g.1629.peg.1470
   MetaNetX MNXR2902

85. 3-hydroxyacyl-CoA dehydratase (3-hydroxyoctanoyl-CoA), EC 4.2.1.17
   (S)-3-Hydroxyoctanoyl-CoA ⇌ H2O + trans-Oct-2-enoyl-CoA  (cytoplasm)
   Genes: g.1629.peg.1857 or g.1629.peg.1927 or g.1629.peg.846 or g.1629.peg.1015
   MetaNetX MNXR1867

86. 3-hydroxyacyl-CoA dehydrogenase (3-oxodecanoyl-CoA), EC 1.1.1.35
   3-Oxodecanoyl-CoA + H+ + NADH ⇌ (S)-3-Hydroxydecanoyl-CoA + NAD+  (cytoplasm)
   Genes: (unknown gene and (g.1629.peg.1470 or g.1629.peg.846)) or g.1629.peg.1470 or g.1629.peg.846
   MetaNetX MNXR2903

87. 3-hydroxyacyl-CoA dehydratase (3-hydroxydecanoyl-CoA), EC 4.2.1.17
   (S)-3-Hydroxydecanoyl-CoA ⇌ trans-Dec-2-enoyl-CoA + H2O  (cytoplasm)
   Genes: g.1629.peg.1857 or g.1629.peg.1927 or g.1629.peg.846 or g.1629.peg.1015
   MetaNetX MNXR1868

88. 3-hydroxyacyl-CoA dehydrogenase (3-oxododecanoyl-CoA), EC 1.1.1.35
   3-Oxododecanoyl-CoA + H+ + NADH ⇌ (S)-3-Hydroxydodecanoyl-CoA + NAD+  (cytoplasm)
   Genes: (unknown gene and (g.1629.peg.1470 or g.1629.peg.846)) or g.1629.peg.1470 or g.1629.peg.846
   MetaNetX MNXR2904

89. 3-hydroxyacyl-CoA dehydratase (3-hydroxydodecanoyl-CoA), EC 4.2.1.17
   (S)-3-Hydroxydodecanoyl-CoA ⇌ trans-Dodec-2-enoyl-CoA + H2O  (cytoplasm)
   Genes: g.1629.peg.1015 or g.1629.peg.1857 or g.1629.peg.846 or g.1629.peg.1927
   MetaNetX MNXR1869

90. 3-hydroxyacyl-CoA dehydrogenase (3-oxotetradecanoyl-CoA), EC 1.1.1.35
   3-Oxotetradecanoyl-CoA + H+ + NADH ⇌ (S)-3-Hydroxytetradecanoyl-CoA + NAD+  (cytoplasm)
   Genes: ((g.1629.peg.846 or g.1629.peg.1470) and unknown gene) or g.1629.peg.1470 or g.1629.peg.846
   MetaNetX MNXR2905

91. 3-hydroxyacyl-CoA dehydratase (3-hydroxytetradecanoyl-CoA), EC 4.2.1.17
   (S)-3-Hydroxytetradecanoyl-CoA ⇌ H2O + trans-Tetradec-2-enoyl-CoA  (cytoplasm)
   Genes: g.1629.peg.1015 or g.1629.peg.1927 or g.1629.peg.846 or g.1629.peg.1857
   MetaNetX MNXR1870

92. 3-hydroxyacyl-CoA dehydrogenase (3-oxohexadecanoyl-CoA), EC 1.1.1.35
   3-oxopalmitoyl-CoA(4-) + H+ + NADH ⇌ (S)-3-Hydroxyhexadecanoyl-CoA + NAD+  (cytoplasm)
   Genes: (unknown gene and (g.1629.peg.846 or g.1629.peg.1470)) or g.1629.peg.1470 or g.1629.peg.846
   MetaNetX MNXR2906

93. 3-hydroxyacyl-CoA dehydratase (3-hydroxyhexadecanoyl-CoA), EC 4.2.1.17
   (S)-3-Hydroxyhexadecanoyl-CoA ⇌ H2O + trans-Hexadec-2-enoyl-CoA  (cytoplasm)
   Genes: g.1629.peg.1927 or g.1629.peg.846 or g.1629.peg.1857 or g.1629.peg.1015
   MetaNetX MNXR1871

94. 3-hydroxyadipyl-CoA dehydrogenase (NADH), EC 1.1.1.35
   (3S)-3-Hydroxyadipyl-CoA + NAD+ → H+ + NADH + 3-Oxoadipyl-CoA  (cytoplasm)
   Genes: (unknown gene and (g.1629.peg.846 or g.1629.peg.1470)) or g.1629.peg.1470 or g.1629.peg.846
   MetaNetX MNXR60328

95. beta-ketoacyl-ACP synthase, EC 2.3.1.41
   Acetyl-ACP + H+ + Malonyl-[acyl-carrier protein] → acyl carrier protein + Acetoacetyl-ACP + CO2  (cytoplasm)
   Genes: g.1629.peg.2037 and g.1629.peg.2185
   MetaNetX MNXR83172

96. 3-oxoacyl-[acyl-carrier-protein] reductase (n-C4:0), EC 1.1.1.100
   Acetoacetyl-ACP + H+ + NADPH ⇌ (3R)-3-Hydroxyacyl-[acyl-carrier protein] + NADP+  (cytoplasm)
   Genes: g.1629.peg.296
   MetaNetX MNXR74285

97. 3-hydroxyacyl-[acyl-carrier-protein] dehydratase (n-C4:0), EC 4.2.1.59
   (3R)-3-Hydroxyacyl-[acyl-carrier protein] → But-2-enoyl-[acyl-carrier protein] + H2O  (cytoplasm)
   MetaNetX MNXR71008

98. enoyl-[acyl-carrier-protein] reductase (NADPH) (n-C4:0), EC 1.3.1.10
   But-2-enoyl-[acyl-carrier protein] + H+ + NADPH → Butyryl-ACP (n-C4:0ACP) + NADP+  (cytoplasm)
   Genes: g.1629.peg.452
   MetaNetX MNXR1844

99. 3-oxoacyl-[acyl-carrier-protein] synthase (n-C6:0), EC 2.3.1.41
   Butyryl-ACP (n-C4:0ACP) + H+ + Malonyl-[acyl-carrier protein] → 3-Oxohexanoyl-[acyl-carrier protein] + acyl carrier protein + CO2  (cytoplasm)
   Genes: g.1629.peg.2185 and g.1629.peg.2037
   MetaNetX MNXR81385

100. 3-oxoacyl-[acyl-carrier-protein] reductase (n-C6:0), EC 1.1.1.100
   3-Oxohexanoyl-[acyl-carrier protein] + H+ + NADPH ⇌ (R)-3-Hydroxyhexanoyl-[acyl-carrier protein] + NADP+  (cytoplasm)
   Genes: g.1629.peg.296
   MetaNetX MNXR68190

101. 3-hydroxyacyl-[acyl-carrier-protein] dehydratase (n-C6:0), EC 4.2.1.59
   (R)-3-Hydroxyhexanoyl-[acyl-carrier protein] → H2O + trans-Hex-2-enoyl-[acyl-carrier protein]  (cytoplasm)
   MetaNetX MNXR68177

102. enoyl-[acyl-carrier-protein] reductase (NADPH) (n-C6:0), EC 1.3.1.10
   H+ + NADPH + trans-Hex-2-enoyl-[acyl-carrier protein] → Hexanoyl-ACP (n-C6:0ACP) + NADP+  (cytoplasm)
   Genes: g.1629.peg.452
   MetaNetX MNXR68781

103. 3-oxoacyl-[acyl-carrier-protein] synthase (n-C8:0), EC 2.3.1.41
   H+ + Hexanoyl-ACP (n-C6:0ACP) + Malonyl-[acyl-carrier protein] → 3-Oxooctanoyl-[acyl-carrier protein] + acyl carrier protein + CO2  (cytoplasm)
   Genes: g.1629.peg.2185 and g.1629.peg.2037
   MetaNetX MNXR81386

104. 3-oxoacyl-[acyl-carrier-protein] reductase (n-C8:0), EC 1.1.1.100
   3-Oxooctanoyl-[acyl-carrier protein] + H+ + NADPH ⇌ (R)-3-Hydroxyoctanoyl-[acyl-carrier protein] + NADP+  (cytoplasm)
   Genes: g.1629.peg.296
   MetaNetX MNXR68191

105. 3-hydroxyacyl-[acyl-carrier-protein] dehydratase (n-C8:0), EC 4.2.1.59
   (R)-3-Hydroxyoctanoyl-[acyl-carrier protein] → H2O + trans-Oct-2-enoyl-[acyl-carrier protein]  (cytoplasm)
   MetaNetX MNXR68178

106. enoyl-[acyl-carrier-protein] reductase (NADPH) (n-C8:0), EC 1.3.1.10
   H+ + NADPH + trans-Oct-2-enoyl-[acyl-carrier protein] → NADP+ + Octanoyl-ACP (n-C8:0ACP)  (cytoplasm)
   Genes: g.1629.peg.452
   MetaNetX MNXR68783

107. 3-oxoacyl-[acyl-carrier-protein] synthase (n-C10:0), EC 2.3.1.41
   H+ + Malonyl-[acyl-carrier protein] + Octanoyl-ACP (n-C8:0ACP) → 3-Oxodecanoyl-[acyl-carrier protein] + acyl carrier protein + CO2  (cytoplasm)
   Genes: g.1629.peg.2185 and g.1629.peg.2037
   MetaNetX MNXR81380

108. 3-oxoacyl-[acyl-carrier-protein] reductase (n-C10:0), EC 1.1.1.100
   3-Oxodecanoyl-[acyl-carrier protein] + H+ + NADPH ⇌ (R)-3-Hydroxydecanoyl-[acyl-carrier protein] + NADP+  (cytoplasm)
   Genes: g.1629.peg.296
   MetaNetX MNXR68183

109. 3-hydroxyacyl-[acyl-carrier-protein] dehydratase (n-C10:0), EC 4.2.1.59
   (R)-3-Hydroxydecanoyl-[acyl-carrier protein] → H2O + trans-Dec-2-enoyl-[acyl-carrier protein]  (cytoplasm)
   MetaNetX MNXR68167

110. enoyl-[acyl-carrier-protein] reductase (NADPH) (n-C10:0), EC 1.3.1.10
   H+ + NADPH + trans-Dec-2-enoyl-[acyl-carrier protein] → Decanoyl-ACP (n-C10:0ACP) + NADP+  (cytoplasm)
   Genes: g.1629.peg.452
   MetaNetX MNXR68769

111. 3-oxoacyl-[acyl-carrier-protein] synthase (n-C12:0), EC 2.3.1.41
   Decanoyl-ACP (n-C10:0ACP) + H+ + Malonyl-[acyl-carrier protein] → 3-Oxododecanoyl-[acyl-carrier protein] + acyl carrier protein + CO2  (cytoplasm)
   Genes: g.1629.peg.2185 and g.1629.peg.2037
   MetaNetX MNXR81381

112. 3-oxoacyl-[acyl-carrier-protein] reductase (n-C12:0), EC 1.1.1.100
   3-Oxododecanoyl-[acyl-carrier protein] + H+ + NADPH ⇌ (R)-3-Hydroxydodecanoyl-[acyl-carrier protein] + NADP+  (cytoplasm)
   Genes: g.1629.peg.296
   MetaNetX MNXR68184

113. 3-hydroxyacyl-[acyl-carrier-protein] dehydratase (n-C12:0), EC 4.2.1.59
   (R)-3-Hydroxydodecanoyl-[acyl-carrier protein] → H2O + trans-Dodec-2-enoyl-[acyl-carrier protein]  (cytoplasm)
   MetaNetX MNXR68168

114. enoyl-[acyl-carrier-protein] reductase (NADPH) (n-C12:0), EC 1.3.1.10
   H+ + NADPH + trans-Dodec-2-enoyl-[acyl-carrier protein] → Dodecanoyl-ACP (n-C12:0ACP) + NADP+  (cytoplasm)
   Genes: g.1629.peg.452
   MetaNetX MNXR68771

115. 3-oxoacyl-[acyl-carrier-protein] synthase (n-C14:0), EC 2.3.1.41
   Dodecanoyl-ACP (n-C12:0ACP) + H+ + Malonyl-[acyl-carrier protein] → 3-Oxotetradecanoyl-[acyl-carrier protein] + acyl carrier protein + CO2  (cytoplasm)
   Genes: g.1629.peg.2037 and g.1629.peg.2185
   MetaNetX MNXR81382

116. 3-oxoacyl-[acyl-carrier-protein] reductase (n-C14:0), EC 1.1.1.100
   3-Oxotetradecanoyl-[acyl-carrier protein] + H+ + NADPH ⇌ (R)-3-Hydroxytetradecanoyl-[acyl-carrier protein] + NADP+  (cytoplasm)
   Genes: g.1629.peg.296
   MetaNetX MNXR68185

117. 3-hydroxyacyl-[acyl-carrier-protein] dehydratase (n-C14:0), EC 4.2.1.59
   (R)-3-Hydroxytetradecanoyl-[acyl-carrier protein] → H2O + trans-Tetradec-2-enoyl-[acyl-carrier protein]  (cytoplasm)
   MetaNetX MNXR68170

118. enoyl-[acyl-carrier-protein] reductase (NADPH) (n-C14:0), EC 1.3.1.10
   H+ + NADPH + trans-Tetradec-2-enoyl-[acyl-carrier protein] → Myristoyl-ACP (n-C14:0ACP) + NADP+  (cytoplasm)
   Genes: g.1629.peg.452
   MetaNetX MNXR68774

119. 3-oxoacyl-[acyl-carrier-protein] synthase (n-C16:0), EC 2.3.1.41
   H+ + Malonyl-[acyl-carrier protein] + Myristoyl-ACP (n-C14:0ACP) → 3-Oxohexadecanoyl-[acyl-carrier protein] + acyl carrier protein + CO2  (cytoplasm)
   Genes: g.1629.peg.2185 and g.1629.peg.2037
   MetaNetX MNXR81383

120. 3-oxoacyl-[acyl-carrier-protein] reductase (n-C16:0), EC 1.1.1.100
   3-Oxohexadecanoyl-[acyl-carrier protein] + H+ + NADPH ⇌ R-3-hydroxypalmitoyl-[acyl-carrier protein] + NADP+  (cytoplasm)
   Genes: g.1629.peg.296
   MetaNetX MNXR68186

121. 3-hydroxyacyl-[acyl-carrier-protein] dehydratase (n-C16:0), EC 4.2.1.59
   R-3-hydroxypalmitoyl-[acyl-carrier protein] → H2O + trans-Hexadec-2-enoyl-[acyl-carrier protein]  (cytoplasm)
   MetaNetX MNXR68172

122. enoyl-[acyl-carrier-protein] reductase (NADPH) (n-C16:0), EC 1.3.1.10
   H+ + NADPH + trans-Hexadec-2-enoyl-[acyl-carrier protein] → NADP+ + Palmitoyl-ACP (n-C16:0ACP)  (cytoplasm)
   Genes: g.1629.peg.452
   MetaNetX MNXR74373

123. 3-oxoacyl-[acyl-carrier-protein] synthase (n-C18:0), EC 2.3.1.41
   H+ + Malonyl-[acyl-carrier protein] + Palmitoyl-ACP (n-C16:0ACP) → 3-Oxooctadecanoyl-[acyl-carrier protein] + acyl carrier protein + CO2  (cytoplasm)
   Genes: g.1629.peg.2185 and g.1629.peg.2037
   MetaNetX MNXR79893

124. 3-oxoacyl-[acyl-carrier-protein] reductase (n-C18:0), EC 1.1.1.100
   3-Oxooctadecanoyl-[acyl-carrier protein] + H+ + NADPH ⇌ (R)-3-Hydroxyoctadecanoyl-[acyl-carrier protein] + NADP+  (cytoplasm)
   Genes: g.1629.peg.296
   MetaNetX MNXR27735

125. 3-hydroxyacyl-[acyl-carrier-protein] dehydratase (n-C18:0), EC 4.2.1.59
   (R)-3-Hydroxyoctadecanoyl-[acyl-carrier protein] → H2O + trans-octadec-2-enoyl-[acyl-carrier protein]  (cytoplasm)
   MetaNetX MNXR27736

126. enoyl-[acyl-carrier-protein] reductase (NADPH) (n-C18:0), EC 1.3.1.10
   H+ + NADPH + trans-octadec-2-enoyl-[acyl-carrier protein] → NADP+ + Octadecanoyl-ACP (n-C18:0ACP)  (cytoplasm)
   Genes: g.1629.peg.452
   MetaNetX MNXR27737

Genes: g.1629.peg.296, g.1629.peg.2185, g.1629.peg.2037, g.1629.peg.452, g.1629.peg.1015, g.1629.peg.846, g.1629.peg.1927, g.1629.peg.1857, g.1629.peg.2041, g.1629.peg.1571, g.1629.peg.871, g.1629.peg.817, g.1629.peg.1502, g.1629.peg.182, g.1629.peg.1470